BiGGr 511693_15: Methylglyoxal Metabolism
Organism: Escherichia coli BL21 (genome 511693.15)
9 reactions and 10 genes.
The model file names no subsystems; reactions are grouped by the subsystem or pathway that their identifiers have in BiGG, VMH, KEGG or MetaCyc, so a group may be only a fragment of its pathway.

- glycerone phosphate(2-) → methylglyoxal + hydrogenphosphate in the cytosol. methylglyoxal synthase (EC 4.2.3.3), encoded by HBIDNICO_00955. Rhea 17937.
- glutathionate(1-) + methylglyoxal → (R)-S-lactoylglutathionate(1-) in the cytosol. lactoylglutathione lyase (EC 4.4.1.5), encoded by HBIDNICO_01598. Rhea 19069.
- water + (R)-S-lactoylglutathionate(1-) → glutathionate(1-) + hydron + (R)-lactate in the cytosol. hydroxyacylglutathione hydrolase (EC 3.1.2.6), encoded by HBIDNICO_00210. Rhea 25245.
- hydron + methylglyoxal + NADPH(4-) → hydroxyacetone + NADP(3-) in the cytosol. aldose reductase (methylglyoxal) (EC 1.1.1, 1.1.1.-), encoded by HBIDNICO_02869 or HBIDNICO_00205 or HBIDNICO_01730 or HBIDNICO_02860. Rhea 27986.
- hydron + methylglyoxal + NADPH(4-) → (S)-lactaldehyde + NADP(3-) in the cytosol. L-Lactaldehyde:NADP+ 1-oxidoreductase (EC 1.1.1.283, 1.2.1.49), no gene assigned. Rhea 21748.
- hydron + methylglyoxal + NADH(2-) → (R)-lactaldehyde + NAD(1-) in the cytosol. D-Lactaldehyde:NAD+ 1-oxidoreductase (EC 1.1.1.78, 1.1.1.79), encoded by HBIDNICO_03844. Rhea 24528.
- hydron + methylglyoxal + NADH(2-) → hydroxyacetone + NAD(1-) in the cytosol. aldose reductase (methylglyoxal) (nadh), encoded by HBIDNICO_01720. Rhea 35615.
- water + methylglyoxal → hydron + (R)-lactate in the cytosol. glyoxalase III (EC 4.2.1.130), encoded by HBIDNICO_01867. Rhea 27754.
- ammonioacetone + water + dioxygen → hydrogen peroxide + methylglyoxal + ammonium in the cytosol. Aminoacetone:oxygen oxidoreductase(deaminating)(flavin-containing) (EC 1.4.3.21, 1.4.3.4, 1.4.3.6), no gene assigned. Rhea 28186.